Biosynthesis of nucleotide sugars - Alistipes putredinis
KEGG pathway aput01250
Organism: Alistipes putredinis (Prokaryotes > Bacteria > Bacteroidota > Alistipes)
Projected from a reference pathway through KEGG orthologs, so not all of it need apply to this organism.
Class: Pathway map

CMP-KDO biosynthesis, ribulose-5P => CMP-KDO (module M00063, complete in this genome)
Step 1: D-Ribulose 5-phosphate => D-Arabinose 5-phosphate. D-Arabinose 5-phosphate <=> D-Ribulose 5-phosphate (R01530, EC 5.3.1.13). Catalysed by arabinose-5-phosphate isomerase: L6V35_06095.
Step 2: D-Arabinose 5-phosphate => 3-Deoxy-D-manno-octulosonate 8-phosphate. 3-Deoxy-D-manno-octulosonate 8-phosphate + Orthophosphate <=> Phosphoenolpyruvate + D-Arabinose 5-phosphate + H2O (R03254, EC 2.5.1.55). Catalysed by 2-dehydro-3-deoxyphosphooctonate aldolase (KDO 8-P synthase): kdsA (L6V35_02860).
Step 3: 3-Deoxy-D-manno-octulosonate 8-phosphate => 3-Deoxy-D-manno-octulosonate. 3-Deoxy-D-manno-octulosonate 8-phosphate + H2O <=> 3-Deoxy-D-manno-octulosonate + Orthophosphate (R03350, EC 3.1.3.45). Catalysed by 3-deoxy-D-manno-octulosonate 8-phosphate phosphatase (KDO 8-P phosphatase): L6V35_05250.
Step 4: 3-Deoxy-D-manno-octulosonate => CMP-3-deoxy-D-manno-octulosonate. CTP + 3-Deoxy-D-manno-octulosonate <=> Diphosphate + CMP-3-deoxy-D-manno-octulosonate (R03351, EC 2.7.7.38). Catalysed by 3-deoxy-manno-octulosonate cytidylyltransferase (CMP-KDO synthetase): kdsB (L6V35_08910).

UDP-Xyl/L-Ara biosynthesis, UDP-Glc => UDP-Xyl => UDP-L-Ala (module M00997, partly present)
Step 1: UDP-glucose => UDP-glucuronate. UDP-glucose + H2O + 2 NAD+ <=> UDP-glucuronate + 2 NADH + 2 H+ (R00286, EC 1.1.1.22). Catalysed by UDPglucose 6-dehydrogenase: L6V35_00830.
Step 2: UDP-glucuronate => UDP-D-xylose. UDP-glucuronate <=> UDP-D-xylose + CO2 (R01384, EC 4.1.1.35). Catalysed by UDP-glucuronate decarboxylase: L6V35_09090.
Step 3: UDP-D-xylose <=> UDP-L-arabinose. Reaction R01473. No gene is listed for this step.

GDP-Man biosynthesis, Fru-6P => GDP-Man (module M01000, partly present)
Step 1: D-Fructose 6-phosphate <=> D-Mannose 6-phosphate. D-Mannose 6-phosphate <=> D-Fructose 6-phosphate (R00772, EC 5.3.1.8). Catalysed by mannose-6-phosphate isomerase: L6V35_07290.
Step 2: D-Mannose 6-phosphate => D-Mannose 1-phosphate. Reaction R01818. No gene is listed for this step.
Step 3: D-Mannose 1-phosphate => GDP-mannose. GTP + D-Mannose 1-phosphate <=> Diphosphate + GDP-mannose (R00885, EC 2.7.7.13). Catalysed by mannose-1-phosphate guanylyltransferase: L6V35_06005.

Further reactions
- D-Glucose 1-phosphate => dTDP-glucose. dTTP + D-Glucose 1-phosphate <=> Diphosphate + dTDP-glucose (R02328, EC 2.7.7.24). Catalysed by glucose-1-phosphate thymidylyltransferase: rfbA (L6V35_06105).
- dTDP-4-dehydro-beta-L-rhamnose => dTDP-L-rhamnose. dTDP-L-rhamnose + NADP+ <=> dTDP-4-dehydro-beta-L-rhamnose + NADPH + H+ (R02777, EC 1.1.1.133). Catalysed by dTDP-4-dehydrorhamnose reductase: rfbD (L6V35_06115).
- UDP-2-acetamido-2,6-dideoxy-beta-L-talose <=> UDP-N-acetyl-beta-L-fucosamine (R10676, EC 5.1.3.28). Catalysed by UDP-N-acetyl-L-fucosamine synthase: L6V35_00850.

Modules complete in this genome
- CMP-KDO biosynthesis, ribulose-5P => CMP-KDO (M00063)
